Organism: Aromatoleum aromaticum
Category: Metabolite Pathway / Metabolic
Propagated by homology from SMP0641444

Description
Phospholipids are membrane components in E. coli. The major phospholipids of E. coli are phosphatidylethanolamine, phosphatidylglycerol, and cardiolipin. All phospholipids contain sn-glycerol-3-phosphate esterified with fatty acids at the sn-1 and sn-2 positions. The reaction starts from a glycerone phosphate (dihydroxyacetone phosphate) produced in glycolysis. The glycerone phosphate is transformed into an sn-glycerol 3-phosphate (glycerol 3 phosphate) by NADPH-driven glycerol-3-phosphate dehydrogenase. sn-Glycerol 3-phosphate is transformed to a 1-acyl-sn-glycerol 3-phosphate (lysophosphatidic acid). This can be achieved by an sn-glycerol-3-phosphate acyltransferase that interacts either with a long-chain acyl-CoA or with an acyl-[acp]. The 1-acyl-sn-glycerol 3-phosphate is transformed into a 1,2-diacyl-sn-glycerol 3-phosphate (phosphatidic acid) through a 1-acylglycerol-3-phosphate O-acyltransferase. This compound is then converted into a CPD-diacylglycerol through a CTP phosphatidate cytididyltransferase. CPD-diacylglycerol can be transformed either into an L-1-phosphatidylserine or an L-1-phosphatidylglycerol-phosphate through a phosphatidylserine synthase or a phosphatidylglycerophosphate synthase, respectively. The L-1-phosphatidylserine transforms into L-1-phosphatidylethanolamine through a phosphatidylserine decarboxylase. On the other hand, L-1-phosphatidylglycerol-phosphate gets transformed into an L-1-phosphatidyl-glycerol through a phosphatidylglycerophosphatase. These 2 products combine to produce a cardiolipin and an ethanolamine. The L-1 phosphatidyl-glycerol can also interact with cardiolipin synthase resulting in a glycerol and a cardiolipin.

Pathway: Cardiolipin Biosynthesis CL(16:1(9Z)/14:0/14:0/16:1(9Z)) (SMP0676480)